AGORA 1.03 Lactobacillus mucosae LM1: Cholesterol metabolism
Organism: Lactobacillus mucosae LM1
4 reactions and 3 genes.

- Dimethylallyl diphosphate + Isopentenyl diphosphate => Geranyl diphosphate + Diphosphate in the cytosol. Dimethylallyltranstransferase (EC 2.5.1.1), encoded by g.24465.CDS.924 and g.24465.CDS.924 and g.24465.CDS.924 and unknown gene.
- Geranyl diphosphate + Isopentenyl diphosphate => Farnesyl diphosphate + Diphosphate in the cytosol. Geranyltranstransferase (EC 2.5.1.10), encoded by (g.24465.CDS.924 and unknown gene and g.24465.CDS.924 and g.24465.CDS.924) or g.24465.CDS.924.
- Farnesyl diphosphate + Isopentenyl diphosphate => 2-trans,6-trans,10-trans-geranylgeranyl diphosphate(3-) + Diphosphate in the cytosol. Farnesyltranstransferase (EC 2.5.1.29), encoded by g.24465.CDS.924 or g.24465.CDS.977.
- Farnesyl diphosphate + Isopentenyl diphosphate => Diphosphate + trans,trans,cis-Geranylgeranyl diphosphate in the cytosol. Farnesyltranstransferase (Trans, Trans, Cis-Geranylgeranyl Diphosphate-Generating) (EC 2.5.1.-), encoded by g.24465.CDS.212.

Genes: g.24465.CDS.924, g.24465.CDS.977, g.24465.CDS.212